Drug metabolism - other enzymes in Gardnerella vaginalis
Subsystem of 2702.461 (emmamglass/bacterialvaginosis_interactions), a genome-scale metabolic model of Gardnerella vaginalis. It holds 6 reactions and 5 genes.
The model file names no subsystems; reactions are grouped by the subsystem or pathway that their identifiers have in BiGG, VMH, KEGG or MetaCyc, so a group may be only a fragment of its pathway.
The model names genes by KEGG entries, such as gva:HMPREF0424_1133. These are probably homologs, not this organism's own genes.

1. 6-Methylthiopurine 5'-Monophosphate Ribonucleotide:Diphosphate Phospho-D-Ribosyltransferase, EC 2.4.2.8
   6-Methylmercaptopurine + PRPP <=> 6-Methylthioinosine-5'-monophosphate + PPi + H+  (cytosol)
   Genes: gva:HMPREF0424_1133

2. 6-Thioinosine 5'-Monophosphate:Diphosphate Phospho-D-Ribosyltransferase, EC 2.4.2.8
   Mercaptopurine + PRPP <=> 6-Thioinosine 5'-monophosphate + PPi + H+  (cytosol)
   Genes: gva:HMPREF0424_1133

3. 6-thioinosine 5'-monophosphate:NAD+ oxidoreductase, EC 1.1.1.205
   6-Thioinosine 5'-monophosphate + H2O + NAD <=> 6-Thioxanthine 5'-monophosphate + NADH + H+  (cytosol)
   Genes: gva:HMPREF0424_0814 or gva:HMPREF0424_1082

4. 6-Thioxanthine 5'-Monophosphate:L-Glutamine Amido-Ligase (Amp-Forming), EC 6.3.5.2
   H2O + ATP + L-Glutamine + 6-Thioxanthine 5'-monophosphate <=> 6-Thioguanosine monophosphate + PPi + AMP + L-Glutamate + 3 H+  (cytosol)
   Genes: gva:HMPREF0424_0626

5. 6-Thioguanosine Monophosphate:Diphosphate Phospho-D-Ribosyltransferase, EC 2.4.2.8
   Thioguanine + PRPP <=> 6-Thioguanosine monophosphate + PPi + H+  (cytosol)
   Genes: gva:HMPREF0424_1133

6. 5-fluorouridine:phosphate alpha-D-ribosyltransferase, EC 2.4.2.3
   5-FU + Ribose 1-phosphate => 5-Fluorouridine + Phosphate  (cytosol)
   Genes: atm:ANT_25940